A KEGG organism pathway
Organism: Enterobacter ludwigii EN-119 (Prokaryotes > Bacteria > Enterobacteria > Enterobacter)
The steps and any description are KEGG's general ones. This genome's genes are matched to them by orthology.

[Reactions]
- Palmitoyl-CoA => Hexadecanoic acid. Palmitoyl-CoA + H2O <=> CoA + Hexadecanoic acid (R01274, EC 3.1.2.2, 3.1.2.20, 3.1.2.-). Catalysed by acyl-CoA thioesterase I: BH714_01175; acyl-CoA thioesterase II: BH714_00930; acyl-CoA thioesterase: BH714_08710.

The pathway described above: Biosynthesis of unsaturated fatty acids - Enterobacter ludwigii EN-119
KEGG pathway elg01040
Class: Metabolism > Lipid metabolism
